AGORA2 Staphylococcus aureus subsp aureus CIG1605: Urea cycle
Organism: Staphylococcus aureus subsp aureus CIG1605
7 reactions and 6 genes.

reaction | equation | compartment | EC | gene rule | PMID
ACGS: N-acetylglutamate synthase | Acetyl-CoA + L-glutamate → N-acetyl-L-glutamate(2-) + Coenzyme A + proton | cytosol | 2.3.1.1 | 931438.3.727_19_1.peg or 931438.3.727_19_1.peg | -
ACODAr: Acetylornithine deacetylase, reversible | N(2)-acetyl-L-ornithine + Water ⇌ Acetate + Ornithine | cytosol | 3.5.1.14, 3.5.1.16 | 931438.3.729.peg | -
OCBT: ornithine carbamoyltransferase | Carbamoyl phosphate + Ornithine ⇌ L-citrulline + proton + hydrogenphosphate | cytosol | 2.1.3.3 | 931438.3.1854_21.peg or 931438.3.462_21.peg | -
ORNDC: Ornithine Decarboxylase | proton + Ornithine → Carbon dioxide + Putrescine | cytosol | 4.1.1.17 | - | -
SPMS: Spermidine Synthase | S-Adenosylmethioninamine + Putrescine → 5-Methylthioadenosine + proton + Spermidine | cytosol | 2.5.1.16 | - | -
AGPR: N-acetyl-g-glutamyl-phosphate reductase | 2-acetamido-5-oxopentanoate + Nicotinamide adenine dinucleotide phosphate + hydrogenphosphate ⇌ N-acetyl-L-gamma-glutamyl phosphate(3-) + proton + Nicotinamide adenine dinucleotide phosphate - reduced | cytosol | 1.2.1.38 | 931438.3.726.peg | -
ARGN: Arginase | L-arginine + Water → Ornithine + Urea | cytosol | 3.5.3.1 | DH35_RS18320 | -